# Carbon fixation pathways in prokaryotes - Leptotrichia sp. oral taxon 847
KEGG pathway lot00720
Organism: Leptotrichia sp. oral taxon 847 (Prokaryotes > Bacteria > Fusobacteriota > Leptotrichia)
Derived from the reference map by orthology, which does not show that the pathway is active here.
Only part of this genome's gene assignments is listed here.
Class: Metabolism > Energy metabolism

## Phosphate acetyltransferase-acetate kinase pathway, acetyl-CoA => acetate (module M00579, complete in this genome)
1) Acetyl-CoA <=> Acetyl phosphate. Acetyl-CoA + Orthophosphate <=> CoA + Acetyl phosphate (R00230, EC 2.3.1.8). Catalysed by phosphate acetyltransferase: AXF11_04940.
2) Acetyl phosphate <=> Acetate. ATP + Acetate <=> ADP + Acetyl phosphate (R00315, EC 2.7.2.1). Catalysed by acetate kinase: AXF11_04935.

## Further reactions
* Acetyl-CoA => Malonyl-CoA. ATP + Acetyl-CoA + HCO3- <=> ADP + Orthophosphate + Malonyl-CoA (R00742, EC 6.4.1.2). Catalysed by acetyl-CoA carboxylase, biotin carboxylase subunit: AXF11_07965; acetyl-CoA carboxylase carboxyl transferase subunit alpha: AXF11_08405; acetyl-CoA carboxylase carboxyl transferase subunit beta: AXF11_08400; acetyl-CoA carboxylase biotin carboxyl carrier protein: AXF11_07960.
* Acetyl-CoA => Pyruvate. 2 Reduced ferredoxin + Acetyl-CoA + CO2 + 2 H+ <=> 2 Oxidized ferredoxin + Pyruvate + CoA (R01196, EC 1.2.7.1). Catalysed by pyruvate-ferredoxin/flavodoxin oxidoreductase: AXF11_03210.
* Acetyl-CoA => Pyruvate. Pyruvate + CoA + Oxidized flavodoxin <=> Acetyl-CoA + CO2 + Reduced flavodoxin (R10866, EC 1.2.8.1). Catalysed by pyruvate-ferredoxin/flavodoxin oxidoreductase: AXF11_03210.
* Phosphoenolpyruvate => Oxaloacetate. Orthophosphate + Oxaloacetate <=> H2O + Phosphoenolpyruvate + CO2 (R00345, EC 4.1.1.31). Catalysed by phosphoenolpyruvate carboxylase: AXF11_03270.
* Isocitrate => cis-Aconitate. Isocitrate <=> cis-Aconitate + H2O (R01900, EC 4.2.1.3). Catalysed by aconitate hydratase: AXF11_02685.
* cis-Aconitate => Citrate. Citrate <=> cis-Aconitate + H2O (R01325, EC 4.2.1.3). Catalysed by aconitate hydratase: AXF11_02685.
* Formate + Tetrahydrofolate => 10-Formyltetrahydrofolate. Tetrahydrofolate + Formate + ATP <=> ADP + Orthophosphate + 10-Formyltetrahydrofolate (R00943, EC 6.3.4.3). Catalysed by formate--tetrahydrofolate ligase: AXF11_07860.
* 10-Formyltetrahydrofolate => 5,10-Methenyltetrahydrofolate. 5,10-Methenyltetrahydrofolate + H2O <=> 10-Formyltetrahydrofolate + H+ (R01655, EC 3.5.4.9). Catalysed by methylenetetrahydrofolate dehydrogenase (NADP+) / methenyltetrahydrofolate cyclohydrolase: AXF11_03585.
* 5,10-Methenyltetrahydrofolate => 5,10-Methylenetetrahydrofolate. 5,10-Methylenetetrahydrofolate + NADP+ <=> 5,10-Methenyltetrahydrofolate + NADPH (R01220, EC 1.5.1.5). Catalysed by methylenetetrahydrofolate dehydrogenase (NADP+) / methenyltetrahydrofolate cyclohydrolase: AXF11_03585.

## Modules complete in this genome
* Phosphate acetyltransferase-acetate kinase pathway, acetyl-CoA => acetate (M00579)
